Rubrobacter xylanophilus DSM 9941 (ModelSEED/ProjectNotebooks): D-Glutamine and D-glutamate metabolism
Organism: Rubrobacter xylanophilus DSM 9941
3 reactions and 3 genes.
The model file names no subsystems; reactions are grouped by the subsystem or pathway that their identifiers have in BiGG, VMH, KEGG or MetaCyc, so a group may be only a fragment of its pathway.

- L-Glutamate <-> D-Glutamate in the cytosol. L-Glutamate racemase (EC 5.1.1.3), encoded by peg_1464.
- ATP + UDP-N-acetylmuramoyl-L-alanine + D-Glutamate -> H+ + ADP + Phosphate + UDP-N-acetylmuramoyl-L-alanyl-D-glutamate in the cytosol. UDP-N-acetylmuramoyl-L-alanine:D-glutamate ligase(ADP-forming) (EC 6.3.2.9), encoded by peg_1375.
- ATP + L-Alanine + UDP-MurNAc -> H+ + UDP-N-acetylmuramoyl-L-alanine + ADP + Phosphate in the cytosol. UDP-N-acetylmuramate:L-alanine ligase (ADP-forming) (EC 6.3.2.8), encoded by peg_1372.